blankName (QuantitativeBiology/ai-hackathon-humangem), a genome-scale metabolic model of Homo sapiens: subsystems with one or two reactions

Fatty acid desaturation (odd-chain)
- H+ + heptadecanoyl-CoA + NADPH + O2 → (10Z)-heptadecenoyl-CoA + 2 H2O + NADP+ in the cytosol. MAR02288 (EC 1.14.19.1), encoded by SCD or SCD5.
- H+ + heptadecanoyl-CoA + NADPH + O2 → 9-heptadecenoyl-CoA + 2 H2O + NADP+ in the cytosol. MAR02289 (EC 1.14.19.1), encoded by SCD or SCD5.

Beta oxidation of odd-chain fatty acids (peroxisomal)
- 10 CoA + 10 FAD + 10 H2O + 10 NAD+ + tricosanoyl-CoA → 10 acetyl-CoA + 10 FADH2 + 10 H+ + 10 NADH + propanoyl-CoA in the peroxisome. MAR03056, no gene assigned. PMID 16756494.

Glyoxylate and dicarboxylate metabolism
- 2 H2O2 → 2 H2O + O2 in the peroxisome. hydrogen-peroxide:hydrogen-peroxide oxidoreductase (EC 1.11.1.6), encoded by CAT or ABTB2. PMID 12054464, 1657986.

Alkaloids biosynthesis
- ecgonine ⇌ Pseudoecgonine in the endoplasmic reticulum. Ecgonine Isomerase, Endoplasmatic Reticulum, no gene assigned. PMID 8572717.
- ATP + CoA + H+ + Pseudoecgonine → AMP + PPi + Pseudoecgonyl Coenzyme A in the endoplasmic reticulum. Pseudoecgonine Coenzyme A Transferase, Endoplasmatic Reticulum, no gene assigned. PMID 8572717.

Vitamin C metabolism
- 2 H2O + NAD+ + D-glucurono-6,3-lactone → 3 H+ + NADH + D-glucarate in the mitochondria. D-Glucuronolactone:NAD+ Oxidoreductase, Mitochondrial (EC 1.5.1.12), encoded by ALDH2 or ALDH1B1 or ALDH4A1. PMID 3779687.
- monodehydroascorbate → dehydroascorbic acid + H+ in the cytosol. MAR03265 (EC 1.1.1.188), no gene assigned. PMID 11160563.

Urea cycle
- 4-aminobutanal ⇌ 1-pyrroline + H2O in the cytosol. MAR02527, no gene assigned. PMID 10047787, 7040832.

Vitamin B2 metabolism
- FAD + H2O → AMP + 2 H+ + FMN in the extracellular. FAD Diphosphatase, encoded by ENPP1.
- 4 Fe2+ + 4 H+ + O2 → 4 Fe3+ + 2 H2O in the cytosol. Ferroxidase, encoded by HEPH. https://books.google.se/books/about/Advanced_Nutrition_and_Human_Metabolism.html?id=6CBrPX8oIX8C Sareen S. Gropper, Jack L. Smith, James L. Groff (2009) Advanced nutrition and human metabolism, Wadsworth cengage learning, 5th edition, page 472-476.

Triacylglycerol synthesis
- acylglycerone-phosphate + H+ + NADPH → NADP+ + Lysophosphatidic Acid in the peroxisome. Acyl-DHAP Reductase (EC 1.1.1.101), no gene assigned. PMID 23026158, 15376627.

Hippurate metabolism
- ATP + CoA + benzoate → AMP + PPi + Benzoyl Coenzyme A in the mitochondria. Benzoyl Coenzyme A Formation, no gene assigned. PMID 20849615, 23342949.
- glycine + Benzoyl Coenzyme A → CoA + H+ + hippurate in the mitochondria. Hippurate (Benzoylglycinate) Formation, no gene assigned. PMID 20849615, 23342949.

octane oxidation
- H2O + NAD+ + octanal → 2 H+ + NADH + octanoic acid in the cytosol. MAR20017 (EC 1.2.1.3, 1.2.1.48, 1.2.1.5), encoded by ALDH3B2 or ALDH3B2 or ALDH3B1 or ALDH3A2.
- H2O + NAD+ + octanal → 2 H+ + NADH + octanoic acid in the endoplasmic reticulum. MAR20061 (EC 1.2.1.3, 1.2.1.48, 1.2.1.5), encoded by ALDH3A2.

Toluene degradation
- H2O + NADP+ + benzaldehyde → benzoate + 2 H+ + NADPH in the cytosol. MAR20038 (EC 1.2.1.7), encoded by ALDH3B1.
- H2O + NAD+ + benzaldehyde → benzoate + 2 H+ + NADH in the cytosol. MAR20039 (EC 1.2.1.28), encoded by ALDH3B1.

Insect hormone biosynthesis
- H2O + NAD+ + 2-trans,6-trans-farnesal → 2 H+ + NADH + (2E,6E)-farnesoate in the endoplasmic reticulum. MAR20064 (EC 1.2.1.94), encoded by ALDH3A2.
- 2-trans,6-trans-farnesal + H2O + NAD+ → 2 H+ + NADH + (2E,6E)-farnesoate in the cytosol. MAR20065 (EC 1.2.1.94), encoded by ALDH3A2.

Fatty acid degradation
- 4-oxoretinol + NAD+ → H+ + NADH + all-trans-4-oxoretinal in the cytosol. MAR20068, encoded by ADH1B.

Pentose Phosphate Pathway
- H2O + sedoheptulose-1,7-bisphosphate → Pi + sedoheptulose-7-phosphate in the cytosol. MAR20070 (EC 3.1.3.11), encoded by FBP2 or FBP1. PMID 6998788. https://doi.org/10.1007/BF02702726